# De Novo Triacylglycerol Biosynthesis TG(24:0/18:1(11Z)/20:3(8Z,11Z,14Z)) (SMP0036980, PW037882)

Organism: Homo sapiens
Category: Metabolic

## Summary
A triglyceride (TG, triacylglycerol, TAG, or triacylglyceride) is an ester derived from glycerol and three fatty acids. Triglycerides are the main constituents of body fat in humans and other animals, as well as vegetable fat. They are also present in the blood to enable the bidirectional transference of adipose fat and blood glucose from the liver, and are a major component of human skin oils. (Wikipedia) De novo biosynthesis of triglycerides is also known as the phosphatidic acid pathway, and it is mainly associated with the liver and adipose tissue. All membrane-localized enzymes are coloured dark green in the image. First, dihydroxyacetone phosphate (or glycerone phosphate) from glycolysis is used by the cytosolic enzyme glycerol-3-phosphate dehydrogenase [NAD(+)] to synthesize sn-glycerol 3-phosphate. Second, the mitochondrial outer membrane enzyme glycerol-3-phosphate acyltransferase esterifies an acyl-group to the sn-1 position of sn-glycerol 3-phosphate to form 1-acyl-sn-glycerol 3-phosphate (lysophosphatidic acid or LPA). The next three steps are localized to the endoplasmic reticulum membrane. The enzyme 1-acyl-sn-glycerol-3-phosphate acyltransferase converts LPA into phosphatidic acid (1,2-diacyl-sn-glycerol 3-phosphate) by esterifying an acyl-group to the sn-2 position of the glycerol backbone. Next, magnesium-dependent phosphatidate phosphatase catalyzes the conversion of phosphatidic acid into diacylglycerol. Last, the enzyme diacylglycerol O-acyltransferase synthesizes triacylglycerol from diacylglycerol and a fatty acyl-CoA.

## Reactions
1. NADH + Dihydroxyacetone phosphate + Hydrogen Ion => NAD + Glycerol 3-phosphate; enzyme: Glycerol-3-phosphate dehydrogenase [NAD(+)], cytoplasmic (GPD1)
2. Tetracosanoyl-CoA + Glycerol 3-phosphate => Coenzyme A + LPA(24:0/0:0); enzyme: Glycerol-3-phosphate acyltransferase 1, mitochondrial (GPAM)
3. LPA(24:0/0:0) + cis-Vaccenoyl-CoA => Coenzyme A + PA(24:0/18:1(11Z)); enzyme: 1-acyl-sn-glycerol-3-phosphate acyltransferase alpha (AGPAT1)
4. PA(24:0/18:1(11Z)) + Water => DG(24:0/18:1(11Z)/0:0) + Phosphate; enzyme: Phosphatidate phosphatase LPIN1 (LPIN1)
5. Dihomo-gamma-Linolenoyl-CoA + DG(24:0/18:1(11Z)/0:0) => Coenzyme A + TG(24:0/18:1(11Z)/20:3(8Z,11Z,14Z)); enzyme: Diacylglycerol O-acyltransferase 1 (DGAT1)

## Linked pathways
Glycolysis via Dihydroxyacetone phosphate

## Proteins
Glycerol-3-phosphate acyltransferase 1, mitochondrial (GPAM, Q9HCL2); Glycerol-3-phosphate dehydrogenase [NAD(+)], cytoplasmic (GPD1, P21695); 1-acyl-sn-glycerol-3-phosphate acyltransferase alpha (AGPAT1, Q99943); Diacylglycerol O-acyltransferase 1 (DGAT1, O75907); Phosphatidate phosphatase LPIN1 (LPIN1, Q14693)

## Metabolites
Coenzyme A; DG(24:0/18:1(11Z)/0:0); Dihomo-gamma-Linolenoyl-CoA; Dihydroxyacetone phosphate; Glycerol 3-phosphate; Hydrogen Ion; LPA(24:0/0:0); NAD; NADH; PA(24:0/18:1(11Z)); Phosphate; TG(24:0/18:1(11Z)/20:3(8Z,11Z,14Z)); Tetracosanoyl-CoA; Water; cis-Vaccenoyl-CoA

## References
PMID 18238778, PMID 21873652, PMID 16214399, PMID 8944226, PMID 24549054, PMID 7772607, PMID 14702039, PMID 17974005